# Cardiolipin Biosynthesis CL(14:0/22:6(4Z,7Z,10Z,13Z,16Z,19Z)/22:6(4Z,7Z,10Z,13Z,16Z,19Z)/22:5(4Z,7Z,10Z,13Z,16Z)) (SMP0221526)

Organism: Homo sapiens
Category: Metabolite Pathway / Metabolic

## Summary
Cardiolipin (CL) is an important component of the inner mitochondrial membrane where it constitutes about 20% of the total lipid composition. It is essential for the optimal function of numerous enzymes that are involved in mitochondrial energy metabolism (Wikipedia). Cardiolipin biosynthesis occurs mainly in the mitochondria, but there also exists an alternative synthesis route for CDP-diacylglycerol that takes place in the endoplasmic reticulum. This second route may supplement this pathway. All membrane-localized enzymes are coloured dark green in the image. First, dihydroxyacetone phosphate (or glycerone phosphate) from glycolysis is used by the cytosolic enzyme glycerol-3-phosphate dehydrogenase [NAD(+)] to synthesize sn-glycerol 3-phosphate. Second, the mitochondrial outer membrane enzyme glycerol-3-phosphate acyltransferase esterifies an acyl-group to the sn-1 position of sn-glycerol 3-phosphate to form 1-acyl-sn-glycerol 3-phosphate (lysophosphatidic acid or LPA). Third, the enzyme 1-acyl-sn-glycerol-3-phosphate acyltransferase converts LPA into phosphatidic acid (PA or 1,2-diacyl-sn-glycerol 3-phosphate) by esterifying an acyl-group to the sn-2 position of the glycerol backbone. PA is then transferred to the inner mitochondrial membrane to continue cardiolipin synthesis. Fourth, magnesium-dependent phosphatidate cytidylyltransferase catalyzes the conversion of PA into CDP-diacylglycerol. Fifth, CDP-diacylglycerol--glycerol-3-phosphate 3-phosphatidyltransferase synthesizes phosphatidylglycerophosphate (PGP). Sixth, phosphatidylglycerophosphatase and protein-tyrosine phosphatase dephosphorylates PGP to form phosphatidylglycerol (PG). Last, cardiolipin synthase catalyzes the synthesis of cardiolipin by transferring a phosphatidyl group from a second CDP-diacylglycerol to PG. It requires a divalent metal cation cofactor.

## Reactions among these elements
1. Dihydroxyacetone phosphate + NADH => Glycerol 3-phosphate + NAD; enzyme: Glycerol-3-phosphate dehydrogenase [NAD(+)], cytoplasmic (GPD1)
2. CDP-DG(14:0/18:1(9Z)) + Glycerol 3-phosphate => PGP(14:0/18:1(9Z)) + Cytidine monophosphate; enzyme: CDP-diacylglycerol--glycerol-3-phosphate 3-phosphatidyltransferase, mitochondrial
3. Tetradecanoyl-CoA  + Glycerol 3-phosphate => Coenzyme A + LysoPA(14:0/0:0); enzyme: Glycerol-3-phosphate acyltransferase (GPAM), glycerol-3-phosphate acyltransferase
4. LysoPA(14:0/0:0) + Oleoyl-CoA => Coenzyme A + PA(14:0/18:1(9Z)); enzyme: 1-Acyl-sn-glycerol-3-phosphate acyltransferase epsilon

## Proteins
Glycerol-3-phosphate dehydrogenase [NAD(+)], cytoplasmic (GPD1, P21695); 1-Acyl-sn-glycerol-3-phosphate acyltransferase epsilon (AGPAT5, Q9NUQ2); Phosphatidate cytidylyltransferase 2 (CDS2, O95674); CDP-diacylglycerol--glycerol-3-phosphate 3-phosphatidyltransferase, mitochondrial (PGS1, Q32NB8); Phosphatidylglycerophosphatase and protein-tyrosine phosphatase 1 (PTPMT1, Q8WUK0); Cardiolipin synthase (CRLS1, Q9UJA2); Glycerol-3-phosphate acyltransferase

## Genes in the diagram
GPAM

## Metabolites
CDP-DG(14:0/18:1(9Z)); Coenzyme A; Cytidine monophosphate; Cytidine triphosphate; Dihydroxyacetone phosphate; Glycerol 3-phosphate; Hydrogen Ion; LysoPA(14:0/0:0); NAD; NADH; Oleoyl-CoA; PA(14:0/18:1(9Z)); PG(16:0/16:0); PGP(14:0/18:1(9Z)); Phosphate; Pyrophosphate; Tetradecanoyl-CoA ; Water

## References
PMID 16678169, PMID 21173190, PMID 22409430, PMID 18238778, PMID 24549054, PMID 7772607, PMID 14702039, PMID 17974005